Model Exported from COBRA Toolbox (emilpaulitz/PCM): MetaCyc:L-glutamine degradation I
Organism: an organism or community that the file does not name
4 reactions and 4 genes.

- H2O, water + Glutamine → Glutamate + Ammonia in the chloroplast. L-glutamine amidohydrolase (EC 1.4.7.1, 2.6.1.85, 6.3.4.2, 6.3.5.5), encoded by ATBay_0_2G28330.
- H2O, water + Glutamine → Glutamate + Ammonia in the chloroplast. L-glutamine amidohydrolase (EC 1.4.7.1, 2.6.1.85, 6.3.4.2, 6.3.5.5), encoded by ATBay_0_2G40510.
- H2O, water + Glutamine → Glutamate + Ammonia in the chloroplast. L-glutamine amidohydrolase (EC 1.4.7.1, 2.6.1.85, 6.3.4.2, 6.3.5.5), encoded by ATBay_0_5G13020.
- H2O, water + Glutamine → Glutamate + Ammonia in the chloroplast. L-glutamine amidohydrolase (EC 1.4.7.1, 2.6.1.85, 6.3.4.2, 6.3.5.5), encoded by ATBay_0_5G52120.